Biosynthesis of siderophore group nonribosomal peptides in Staphylococcus aureus (strain 04-02981)
Subsystem of Path2Models BMID000000142466, a genome-scale metabolic model of Staphylococcus aureus (strain 04-02981). It holds 1 reaction and 1 gene.
The model assigns no subsystems; reactions are grouped by the KEGG pathway of their KEGG reaction, so a group may be only a fragment of its pathway. Arrows are two-way because the pipeline did not curate directions.

- chorismate(2-) <=> isochorismate(2-) in the intracellular. chorismate hydroxymutase (EC 5.4.4.2, 5.4.99.6), encoded by SA2981_0997. KEGG R01717.